# Cardiolipin Biosynthesis CL(16:1(9Z)/16:1(9Z)/18:0/18:3(9Z,12Z,15Z)) (SMP0098695, PW099718)

Organism: Drosophila melanogaster
Category: Metabolite Pathway / Metabolic

## Summary
Cardiolipin (CL) is an important component of the inner mitochondrial membrane where it constitutes about 20% of the total lipid composition. It is essential for the optimal function of numerous enzymes that are involved in mitochondrial energy metabolism (Wikipedia). Cardiolipin biosynthesis occurs mainly in the mitochondria, but there also exists an alternative synthesis route for CDP-diacylglycerol that takes place in the endoplasmic reticulum. This second route may supplement this pathway. All membrane-localized enzymes are coloured dark green in the image. First, dihydroxyacetone phosphate (or glycerone phosphate) from glycolysis is used by the cytosolic enzyme glycerol-3-phosphate dehydrogenase [NAD(+)] to synthesize sn-glycerol 3-phosphate. Second, the mitochondrial outer membrane enzyme glycerol-3-phosphate acyltransferase esterifies an acyl-group to the sn-1 position of sn-glycerol 3-phosphate to form 1-acyl-sn-glycerol 3-phosphate (lysophosphatidic acid or LPA). Third, the enzyme 1-acyl-sn-glycerol-3-phosphate acyltransferase converts LPA into phosphatidic acid (PA or 1,2-diacyl-sn-glycerol 3-phosphate) by esterifying an acyl-group to the sn-2 position of the glycerol backbone. PA is then transferred to the inner mitochondrial membrane to continue cardiolipin synthesis. Fourth, magnesium-dependent phosphatidate cytidylyltransferase catalyzes the conversion of PA into CDP-diacylglycerol. Fifth, CDP-diacylglycerol--glycerol-3-phosphate 3-phosphatidyltransferase synthesizes phosphatidylglycerophosphate (PGP). Sixth, phosphatidylglycerophosphatase and protein-tyrosine phosphatase dephosphorylates PGP to form phosphatidylglycerol (PG). Last, cardiolipin synthase catalyzes the synthesis of cardiolipin by transferring a phosphatidyl group from a second CDP-diacylglycerol to PG. It requires a divalent metal cation cofactor.

## Proteins
Phosphatidate cytidylyltransferase (CdsA-RA, B6IDT4); BcDNA.GH07066 (mino, Q9Y137); 1-acyl-sn-glycerol-3-phosphate acyltransferase (Agpat1, Q9VYJ4); Glycerol-3-phosphate dehydrogenase [NAD(+)], cytoplasmic (Gpdh, Q9VML0); CDP-diacylglycerol--glycerol-3-phosphate 3-phosphatidyltransferase (PL D, Q9VE36); Phosphatidylglycerophosphatase and protein-tyrosine phosphatase 1 (PTPMT1, Q9VCI6); Probable cardiolipin synthase (CMP-forming) (CLS, Q9VBN4)

## Metabolites
CDP-DG(16:1(9Z)/16:1(9Z)); CDP-DG(18:0/18:3(9Z,12Z,15Z)); CL(16:1(9Z)/16:1(9Z)/18:0/18:3(9Z,12Z,15Z)); Coenzyme A; Cytidine monophosphate; Cytidine triphosphate; Dihydroxyacetone phosphate; Glycerol 3-phosphate; Hydrogen Ion; LPA(16:1(9Z)/0:0); NAD; NADH; PA(16:1(9Z)/16:1(9Z)); PG(16:1(9Z)/16:1(9Z)); PGP(16:1(9Z)/16:1(9Z)); Palmitoleyl-CoA; Phosphate; Pyrophosphate; Water

## Reactions
1. NADH + Dihydroxyacetone phosphate + Hydrogen Ion => NAD + Glycerol 3-phosphate; catalysed by Glycerol-3-phosphate dehydrogenase [NAD(+)], cytoplasmic (Gpdh)
2. Palmitoleyl-CoA + Glycerol 3-phosphate => Coenzyme A + LPA(16:1(9Z)/0:0); catalysed by BcDNA.GH07066 (mino)
3. LPA(16:1(9Z)/0:0) + Palmitoleyl-CoA => Coenzyme A + PA(16:1(9Z)/16:1(9Z)); catalysed by 1-acyl-sn-glycerol-3-phosphate acyltransferase (Agpat1)
4. Transport: PA(16:1(9Z)/16:1(9Z)) [Mitochondrial Outer Membrane] => PA(16:1(9Z)/16:1(9Z)) [Mitochondrial Inner Membrane]
5. Cytidine triphosphate + PA(16:1(9Z)/16:1(9Z)) => CDP-DG(16:1(9Z)/16:1(9Z)) + Pyrophosphate; catalysed by Phosphatidate cytidylyltransferase (CdsA-RA); EC 2.7.7.41
6. CDP-DG(16:1(9Z)/16:1(9Z)) + Glycerol 3-phosphate => Cytidine monophosphate + PGP(16:1(9Z)/16:1(9Z)); catalysed by CDP-diacylglycerol--glycerol-3-phosphate 3-phosphatidyltransferase (PL D); EC 2.7.8.5
7. PGP(16:1(9Z)/16:1(9Z)) + Water => PG(16:1(9Z)/16:1(9Z)) + Phosphate; catalysed by Phosphatidylglycerophosphatase and protein-tyrosine phosphatase 1 (PTPMT1)
8. CDP-DG(18:0/18:3(9Z,12Z,15Z)) + PG(16:1(9Z)/16:1(9Z)) => Cytidine monophosphate + CL(16:1(9Z)/16:1(9Z)/18:0/18:3(9Z,12Z,15Z)); catalysed by Probable cardiolipin synthase (CMP-forming) (CLS)

## Linked pathways
Glycolysis via Dihydroxyacetone phosphate

## References
PMID 21676256, PMID 22409430, PMID 21985965, PMID 10731132, PMID 12537568, PMID 12537572